Sphingomonas_sp__MAG_01__testmultiplegenomes_RAST_fbamodel_SEED_model (TheMEMOLab/SalmonMicrobialGenomeAtlas_SMGA): Naphthalene degradation
Organism: Sphingomonas sp.
3 reactions and 1 gene.
The model file names no subsystems; reactions are grouped by the subsystem or pathway that their identifiers have in BiGG, VMH, KEGG or MetaCyc, so a group may be only a fragment of its pathway.

1. salicylate NADH oxygen oxidoreductase 1 hydroxylating decarboxylating, EC 1.14.13.1
   NADH + O2 + 2 H+ + 3-Methylsalicylate → H2O + NAD + CO2 + 3-Methylcatechol  (cytosol_0)
   Genes: Sphingomonas_sp._MAG_01__testmultiplegenomes.RAST.CDS.1772

2. salicylate NADH oxygen oxidoreductase 1 hydroxylating decarboxylating, EC 1.14.13.1
   NADH + O2 + 2 H+ + m-Cresotic acid → H2O + NAD + CO2 + 4-Methylcatechol  (cytosol_0)
   Genes: Sphingomonas_sp._MAG_01__testmultiplegenomes.RAST.CDS.1772

3. salicylate NADH oxygen oxidoreductase 1 hydroxylating decarboxylating, EC 1.14.13.1
   NADH + O2 + 2 H+ + 4-Hydroxymethylsalicylate → H2O + NAD + CO2 + 4-Hydroxymethylcatechol  (cytosol_0)
   Genes: Sphingomonas_sp._MAG_01__testmultiplegenomes.RAST.CDS.1772